One subsystem of SRR9205885.asm1 (Gibbons-Lab/2021_microbiome_course_data), a genome-scale metabolic model of an organism or community that the file does not name: 46 reactions and 7 genes.
The model file names no subsystems; reactions are grouped by the subsystem or pathway that their identifiers have in BiGG, VMH, KEGG or MetaCyc, so a group may be only a fragment of its pathway.

1. 1,4-alpha-D-glucan transport via diffusion (extracellular to periplasm) irreversible, EC 2.4.1.161
   1,4-alpha-D-glucan [extracellular space] => 1,4-alpha-D-glucan [periplasm]

2. 2 5 diketo D gluconate transport via diffusion  extracellular to periplasm
   2,5-diketo-D-gluconate [extracellular space] <=> 2,5-diketo-D-gluconate [periplasm]

3. Ketogluconate transport via diffusion  extracellular to periplasm
   2-Dehydro-D-gluconate [extracellular space] <=> 2-Dehydro-D-gluconate [periplasm]

4. 3-methylbutanoic acid transport via diffusion (extracellular to periplasm)
   3-Methylbutanoic acid [extracellular space] <=> 3-Methylbutanoic acid [periplasm]

5. 4 Oxopentanoate transport via diffusion
   4 Oxopentanoate [extracellular space] <=> 4 Oxopentanoate [periplasm]

6. Ampicilin transport  extracellular
   Ampicillin [extracellular space] <=> Ampicillin [periplasm]

7. L Carnosine transport via diffusion  extracellular to periplasm
   L-Carnosine [extracellular space] <=> L-Carnosine [periplasm]

8. Chloramphenicol transport via TolC system
   Chloramphenicol [periplasm] + H+ [periplasm] => Chloramphenicol [extracellular space] + H+ [cytosol]
   Genes: k141_51_304 or (k141_0_236 and k141_62_29) or (k141_0_236 and k141_62_29 and k141_9_26)

9. Co transport via diffusion (extracellular to periplasm)
   Carbon monoxide [extracellular space] <=> Carbon monoxide [periplasm]
   Genes: none (spontaneous)

10. Doxorubicin transport via TolC system
   Doxorubicin [periplasm] + H+ [periplasm] => Doxorubicin [extracellular space] + H+ [cytosol]
   Genes: k141_0_236 and k141_62_29

11. Ferric-dicitrate transport via ton system (extracellular)
   Fe(III)dicitrate [extracellular space] + H+ [periplasm] => Fe(III)dicitrate [periplasm] + H+ [cytosol]
   Genes: k141_54_47

12. Fe-enterobactin transport via ton system (extracellular)
   Fe-enterobactin [extracellular space] + H+ [periplasm] => Fe-enterobactin [periplasm] + H+ [cytosol]
   Genes: k141_54_57

13. Fusidic acid transport via TolC system
   Fusidic acid [periplasm] + H+ [periplasm] => Fusidic acid [extracellular space] + H+ [cytosol]
   Genes: k141_0_236 and k141_62_29

14. Glutarate transport via diffusion  extracellular to periplasm
   Glutarate [extracellular space] <=> Glutarate [periplasm]

15. Bicarbonate transport via diffusion (extracellular to periplasm)
   Bicarbonate [extracellular space] <=> Bicarbonate [periplasm]

16. Heptanoate transport via diffusion  extracellular to periplasm
   Heptanoate [extracellular space] => Heptanoate [periplasm]

17. Maltohexaose transport via diffusion (extracellular to periplasm) irreversible
   Maltohexaose [extracellular space] => Maltohexaose [periplasm]

18. MaltoseMaltotriose transport via diffusion (extracellular to periplasm) irreversible
   Maltose [extracellular space] => Maltose [periplasm]

19. 1-O-methyl-Beta-D-glucuronate via diffusion (extracellular)
   1-O-methyl-Beta-D-glucuronate [extracellular space] <=> 1-O-methyl-Beta-D-glucuronate [periplasm]

20. M xylene  outer membrane porin transport
   M-Xylene [extracellular space] <=> M-Xylene [periplasm]

21. Nitrogen exchange, diffusion (extra-organism to periplasm)
   Nitrogen [extracellular space] <=> Nitrogen [periplasm]

22. 1  Phenyldecanoic acid transport via diffusion  extracellular to periplasm
   10 Phenyldecanoic acid [extracellular space] => 10 Phenyldecanoic acid [periplasm]

23. 7 Phenylheptanoic acid transport via diffusion  extracellular to periplasm
   7 Phenylheptanoic acid [extracellular space] => 7 Phenylheptanoic acid [periplasm]

24. 6 Phenylhexanoic transport via diffusion  extracellular to periplasm
   6 Phenylhexanoic acid [extracellular space] => 6 Phenylhexanoic acid [periplasm]

25. 9 Phenylnonanoic acid transport via diffusion  extracellular to periplasm
   9 Phenylnonanoic acid [extracellular space] => 9 Phenylnonanoic acid [periplasm]

26. 8 Phenyloctanoic acid transport via diffusion  extracellular to periplasm
   8 Phenyloctanoic acid [extracellular space] => 8 Phenyloctanoic acid [periplasm]

27. 5 Phenylvaleric acid transport via diffusion  extracellular to periplasm
   5 phenylvaleric acid [extracellular space] => 5 phenylvaleric acid [periplasm]

28. Pentanoate transport via diffusion (extracellular to periplasm)
   Pentanoate [extracellular space] <=> Pentanoate [periplasm]

29. P xylene  outer membrane porin transport
   P-methyltoluene [extracellular space] <=> P-methyltoluene [periplasm]

30. R 3 Hydroxy acid transport diffusion C50  extracellular to periplasm
   3 Hydroxypentanoic acid [periplasm] <=> 3 Hydroxypentanoic acid [extracellular space]

31. R 3 Hydroxy acid transport diffusion C70  extracellular to periplasm
   3 hydroxyheptanoic acid [periplasm] <=> 3 hydroxyheptanoic acid [extracellular space]

32. R 3 Hydroxyphenyl acid transport diffusion C100  extracellularperiplasm
   3 Hydroxy 10 phenyldecanoic acid [periplasm] <=> 3 Hydroxy 10 phenyldecanoic acid [extracellular space]

33. R 3 Hydroxyphenyl acid transport diffusion C50  extracellularperiplasm
   3 Hydroxy 5 phenylpentanoic acic [periplasm] <=> 3 Hydroxy 5 phenylpentanoic acic [extracellular space]

34. R 3 Hydroxyphenyl acid transport diffusion C60  extracellularperiplasm
   3 Hydroxy 6 phenylhexanoic acid [periplasm] <=> 3 Hydroxy 6 phenylhexanoic acid [extracellular space]

35. R 3 Hydroxyphenyl acid transport diffusion C70  extracellularperiplasm
   3 Hydroxy 7 phenylheptanoic acid [periplasm] <=> 3 Hydroxy 7 phenylheptanoic acid [extracellular space]

36. R 3 Hydroxyphenyl acid transport diffusion C80  extracellularperiplasm
   3 Hydroxy 8 phenyloctanoic acid [periplasm] <=> 3 Hydroxy 8 phenyloctanoic acid [extracellular space]

37. R 3 Hydroxyphenyl acid transport diffusion C90  extracellularperiplasm
   3 Hydroxy 9 phenylnonanoic acid [periplasm] <=> 3 Hydroxy 9 phenylnonanoic acid [extracellular space]

38. Salmochelin S4 Fe III transport via ton system extracellular
   H+ [periplasm] + Salmochelin-S4-Fe-III [extracellular space] => H+ [cytosol] + Salmochelin-S4-Fe-III [periplasm]
   Genes: k141_54_47

39. Siroheme ton dependend transport system  extracellular to periplasm
   H+ [periplasm] + Siroheme [extracellular space] => H+ [cytosol] + Siroheme [periplasm]
   Genes: k141_61_66

40. Trinitrotoluene transport via diffusion  extracellular to periplasm  irreversible
   2 4 6 Trinitrotoluene [extracellular space] => 2 4 6 Trinitrotoluene [periplasm]

41. Toluene  outer membrane porin transport
   Toluene [extracellular space] <=> Toluene [periplasm]

42. Tetracycline transport via TolC system
   H+ [periplasm] + Tetracycline [periplasm] => H+ [cytosol] + Tetracycline [extracellular space]
   Genes: k141_51_304 or (k141_0_236 and k141_62_29) or (k141_0_236 and k141_62_29 and k141_9_26)

43. Novobiocin transport via diffusion (extracellular to periplasm)
   Novobiocin [extracellular space] <=> Novobiocin [periplasm]
   Genes: none (spontaneous)

44. Novobiocin transport via TolC system
   H+ [periplasm] + Novobiocin [periplasm] => H+ [cytosol] + Novobiocin [extracellular space]
   Genes: k141_0_236 and k141_62_29

45. Protoheme transport irreversible out via diffusion (periplasm to extracellular)
   Protoheme [periplasm] => Protoheme [extracellular space]

46. Heme ton dependend transport system  extracellular to periplasm
   H+ [periplasm] + Protoheme [extracellular space] => H+ [cytosol] + Protoheme [periplasm]
   Genes: k141_61_66

Subsystem: Transport, Outer Membrane